Anaplerotic Reactions in Azotobacter vinelandii DJ
Subsystem of Azotobacter vinelandii DJ (jmcamza/biotech-strains-gems), a genome-scale metabolic model of Azotobacter vinelandii DJ. It holds 6 reactions and 7 genes.
The model file names no subsystems; reactions are grouped by the subsystem or pathway that their identifiers have in BiGG, VMH, KEGG or MetaCyc, so a group may be only a fragment of its pathway.

- Isocitrate → Glyoxylate + Succinate in the cytosol. Isocitrate lyase (EC 4.1.3.1), encoded by ACZ5DL_RS10360.
- Acetyl-CoA + Glyoxylate + H2O → CoA + H+ + L-Malate in the cytosol. Malate synthase (EC 2.3.3.9), encoded by ACZ5DL_RS20840 or ACZ5DL_RS03265.
- L-Malate + NAD+ → CO2 + NADH + Pyruvate in the cytosol. Malic enzyme (NAD) (EC 1.1.1.39), encoded by ACZ5DL_RS02315.
- H2O + Diphosphate → H+ + 2 Phosphate in the cytosol. Inorganic diphosphatase (EC 3.6.1.1), encoded by ppa.
- CO2 + H2O + Phosphoenolpyruvate → H+ + Oxaloacetate + Phosphate in the cytosol. Phosphoenolpyruvate carboxylase (EC 4.1.1.31), encoded by ppc.
- ATP + Oxaloacetate → ADP + CO2 + Phosphoenolpyruvate in the cytosol. Phosphoenolpyruvate carboxykinase (EC 4.1.1.49), encoded by ACZ5DL_RS21045.